# Cardiolipin Biosynthesis CL(a-13:0/i-13:0/24:0/i-24:0) (SMP0379332)

Organism: Homo sapiens
Category: Metabolite Pathway / Metabolic

## Summary
Cardiolipin (CL) is an important component of the inner mitochondrial membrane where it constitutes about 20% of the total lipid composition. It is essential for the optimal function of numerous enzymes that are involved in mitochondrial energy metabolism (Wikipedia). Cardiolipin biosynthesis occurs mainly in the mitochondria, but there also exists an alternative synthesis route for CDP-diacylglycerol that takes place in the endoplasmic reticulum. This second route may supplement this pathway. All membrane-localized enzymes are coloured dark green in the image. First, dihydroxyacetone phosphate (or glycerone phosphate) from glycolysis is used by the cytosolic enzyme glycerol-3-phosphate dehydrogenase [NAD(+)] to synthesize sn-glycerol 3-phosphate. Second, the mitochondrial outer membrane enzyme glycerol-3-phosphate acyltransferase esterifies an acyl-group to the sn-1 position of sn-glycerol 3-phosphate to form 1-acyl-sn-glycerol 3-phosphate (lysophosphatidic acid or LPA). Third, the enzyme 1-acyl-sn-glycerol-3-phosphate acyltransferase converts LPA into phosphatidic acid (PA or 1,2-diacyl-sn-glycerol 3-phosphate) by esterifying an acyl-group to the sn-2 position of the glycerol backbone. PA is then transferred to the inner mitochondrial membrane to continue cardiolipin synthesis. Fourth, magnesium-dependent phosphatidate cytidylyltransferase catalyzes the conversion of PA into CDP-diacylglycerol. Fifth, CDP-diacylglycerol--glycerol-3-phosphate 3-phosphatidyltransferase synthesizes phosphatidylglycerophosphate (PGP). Sixth, phosphatidylglycerophosphatase and protein-tyrosine phosphatase dephosphorylates PGP to form phosphatidylglycerol (PG). Last, cardiolipin synthase catalyzes the synthesis of cardiolipin by transferring a phosphatidyl group from a second CDP-diacylglycerol to PG. It requires a divalent metal cation cofactor.

## References
PMID 16678169, PMID 21173190, PMID 22409430, PMID 18238778, PMID 16460752, PMID 24549054, PMID 7772607, PMID 14702039, PMID 17974005